One subsystem of AGORA2 Bacillus cereus NC7401, a genome-scale metabolic model of Bacillus cereus NC7401, version 2.01: 22 reactions and 28 genes.

1. acetyl-CoA C-acyltransferase (butanoyl-CoA) (r), EC 2.3.1.16
   Acetyl-CoA + Butanoyl-CoA ⇌ 3-Oxohexanoyl-CoA + CoA  (cytosol)
   Genes: BCN_RS26540 or (BCN_RS17445 or BCN_RS19840 or BCN_RS24780) or (WP_001077965.1 or WP_000552086.1 or WP_001206325.1 or BCN_RS17445 or BCN_RS19840 or WP_012644729.1 or BCN_RS24780)

2. acetyl-CoA C-acyltransferase (hexanoyl-CoA) (r), EC 2.3.1.16
   Acetyl-CoA + Hexanoyl-CoA (n-C6:0CoA) ⇌ 3-Oxooctanoyl-CoA + CoA  (cytosol)
   Genes: BCN_RS26540 or (BCN_RS17445 or BCN_RS19840 or BCN_RS24780)

3. acetyl-CoA C-acyltransferase (octanoyl-CoA) (r), EC 2.3.1.16
   Acetyl-CoA + Octanoyl-CoA (n-C8:0CoA) ⇌ 3-Oxodecanoyl-CoA + CoA  (cytosol)
   Genes: BCN_RS26540 or (BCN_RS24780 or BCN_RS19840 or BCN_RS17445)

4. acetyl-CoA C-acyltransferase (decanoyl-CoA) (r), EC 2.3.1.16
   Acetyl-CoA + Decanoyl-CoA (n-C10:0CoA) ⇌ 3-Oxododecanoyl-CoA + CoA  (cytosol)
   Genes: BCN_RS26540 or (BCN_RS19840 or BCN_RS17445 or BCN_RS24780)

5. acetyl-CoA C-acyltransferase (dodecanoyl-CoA) (r), EC 2.3.1.16
   Acetyl-CoA + Dodecanoyl-CoA (n-C12:0CoA) ⇌ 3-Oxotetradecanoyl-CoA + CoA  (cytosol)
   Genes: BCN_RS26540 or (BCN_RS24780 or BCN_RS17445 or BCN_RS19840)

6. acetyl-CoA C-acyltransferase (tetradecanoyl-CoA) (r), EC 2.3.1.16
   Acetyl-CoA + Tetradecanoyl-CoA (n-C14:0CoA) ⇌ 3-oxopalmitoyl-CoA(4-) + CoA  (cytosol)
   Genes: BCN_RS26540 or (BCN_RS24780 or BCN_RS19840 or BCN_RS17445)

7. O-Acylcarnitine acylhydrolase
   H2O + O-Acylcarnitine ⇌ R total + L-Carnitine + H+  (cytosol)
   Genes: BCN_RS16225

8. Acetyl Coenzyme A Carboxylase, EC 6.4.1.2
   Acetyl-CoA + ATP + Bicarbonate → ADP + H+ + Malonyl-CoA + phosphate  (cytosol)
   Genes: WP_000486740.1 or (BCN_RS02650 or BCN_RS03100)

9. Malonyl Coenzyme A-Acp Transacylase, EC 2.3.1.85
   acyl carrier protein + Malonyl-CoA ⇌ CoA + Malonyl-[acyl-carrier protein]  (cytosol)
   Genes: WP_000516951.1 or BCN_RS18635 or BCN_RS27355

10. acetyl-[acyl-carrier-protein]: malonateS-[acyl-carrier-protein]transferase
   Malonate + Acetyl-ACP ⇌ Acetate + Malonyl-[acyl-carrier protein]  (cytosol)
   Genes: WP_000581401.1

11. Acylcoa Hydrolase, Cis, Cis-11, 14-Eicosadienoyl Coenzyme A
   cis,cis-11,14-eicosadienoyl-CoA + H2O → CoA + Cis,Cis-11,14-Eicosadienoic Acid + H+  (cytosol)
   Genes: WP_000053341.1 or BCN_RS28280

12. (13Z,16Z)-Docosadi-13,16-enoyl-CoA hydrolase
   (13Z,16Z)-Docosadi-13,16-enoyl-CoA + H2O ⇌ CoA + 13,16-Docosadienoic acid + 2 H+  (cytosol)
   Genes: BCN_RS28280 or WP_000053341.1

13. fatty-acyl-ACP hydrolase, EC 3.1.2.21
   H2O + Octanoyl-ACP (n-C8:0ACP) → acyl carrier protein + H+ + octanoate (n-C8:0)  (cytosol)
   Genes: WP_000053341.1 or BCN_RS28280

14. Acetyl Coenzyme A Acp Transacylase, EC 2.3.1.38
   acyl carrier protein + Acetyl-CoA ⇌ Acetyl-ACP + CoA  (cytosol)
   Genes: BCN_RS06210 and BCN_RS06215

15. fatty-acyl-ACP hydrolase
   Decanoyl-ACP (n-C10:0ACP) + H2O ⇌ acyl carrier protein + caprate + H+  (cytosol)
   Genes: BCN_RS28280 or WP_000053341.1

16. (3S)-3-Hydroxyacyl-CoA:NAD+ oxidoreductase
   (S)-3-Hydroxyacyl-CoA + NAD+ ⇌ 3-Oxoacyl-CoA + H+ + NADH  (cytosol)
   Genes: WP_014298033.1 or BCN_RS24785

17. (3R)-3-Hydroxyacyl-CoA:NADP+ oxidoreductase
   NADP+ + (R)-3-Hydroxyacyl-CoA ⇌ 3-Oxoacyl-CoA + H+ + NADPH  (cytosol)
   Genes: WP_000250412.1 or BCN_RS06885

18. (S)-3-Hydroxybutanoyl-CoA:NADP+ oxidoreductase
   3-Hydroxybutanoyl-CoA + NADP+ ⇌ Acetoacetyl-CoA + 2 H+ + NADPH  (cytosol)
   Genes: BCN_RS26535 or WP_000538851.1

19. Palmitoyl Coenzyme A Hydrolase, EC 3.1.2.2
   clupanodonyl CoA + H2O → clupanodonic acid + CoA + H+  (cytosol)
   Genes: BCN_RS28280 or WP_000053341.1

20. Palmitoyl Coenzyme A Hydrolase, EC 3.1.2.2
   11Z,14Z,17Z-Eicosatrienoyl Coenzyme A + H2O → 11,14,17-Eicosatrienoic acid + CoA + H+  (cytosol)
   Genes: BCN_RS28280 or WP_000053341.1

21. Palmitoyl Coenzyme A Hydrolase, EC 3.1.2.2
   adrenyl coenzyme A + H2O → adrenic acid + CoA + H+  (cytosol)
   Genes: BCN_RS28280 or WP_000053341.1

22. Palmitoyl-CoA:retinol O-acyltransferase
   O2 + Palmitoyl-CoA (n-C16:0CoA) + All-trans-Retinol → Retinyl Palmitate + CoA + H2O  (cytosol)
   Genes: WP_000067214.1 or BCN_RS26750

Subsystem: Fatty acid oxidation